Purine synthesis in Bacillus amyloliquefaciens XH7
Subsystem of AGORA2 Bacillus amyloliquefaciens XH7, a genome-scale metabolic model of Bacillus amyloliquefaciens XH7, version 2.01. It holds 12 reactions and 13 genes.

1. adenylsuccinate lyase (ADSL1r), EC 4.3.2.2
   N6-(1,2-Dicarboxyethyl)-AMP ⇌ AMP + Fumarate  (cytosol)
   Genes: BAXH7_RS03075

2. adenylosuccinate lyase (ADSL2r), EC 4.3.2.2
   (S)-2-[5-Amino-1-(5-phospho-D-ribosyl)imidazole-4-carboxamido]succinate ⇌ 5-Amino-1-(5-Phospho-D-ribosyl)imidazole-4-carboxamide + Fumarate  (cytosol)
   Genes: BAXH7_RS03075

3. Phosphoribosylaminoimidazolecarboxamide Formyltransferase (AICART), EC 2.1.2.3
   10-Formyltetrahydrofolate + 5-Amino-1-(5-Phospho-D-ribosyl)imidazole-4-carboxamide ⇌ 5-Formamido-1-(5-phospho-D-ribosyl)imidazole-4-carboxamide + 5,6,7,8-Tetrahydrofolate  (cytosol)
   Genes: BAXH7_RS03115 and BAXH7_RS03115

4. IMP Cyclohydrolase (IMPC), EC 2.1.2.3, 3.5.4.10
   H2O + IMP ⇌ 5-Formamido-1-(5-phospho-D-ribosyl)imidazole-4-carboxamide  (cytosol)
   Genes: BAXH7_RS03115 and BAXH7_RS03115

5. Glutamine Phosphoribosyldiphosphate Amidotransferase (GLUPRT), EC 2.4.2.14
   L-glutamine + H2O + 5-Phospho-alpha-D-ribose 1-diphosphate → L-glutamate + Diphosphate + 5-Phospho-beta-D-ribosylamine  (cytosol)
   Genes: BAXH7_RS03100

6. phosphoribosylglycinamide synthetase (PRAGS), EC 6.3.4.13
   ATP + Glycine + 5-Phospho-beta-D-ribosylamine → ADP + N1-(5-Phospho-D-ribosyl)glycinamide + H+ + phosphate  (cytosol)
   Genes: BAXH7_RS03120

7. phosphoribosylglycinamide formyltransferase, irreversible (GARFTi), EC 2.1.2.2
   10-Formyltetrahydrofolate + N1-(5-Phospho-D-ribosyl)glycinamide → N2-Formyl-N1-(5-phospho-D-ribosyl)glycinamide + H+ + 5,6,7,8-Tetrahydrofolate  (cytosol)
   Genes: BAXH7_RS03110

8. Phosphoribosylformylglycinamidine Synthase (PRFGS), EC 6.3.5.3
   ATP + N2-Formyl-N1-(5-phospho-D-ribosyl)glycinamide + L-glutamine + H2O → ADP + 2-(Formamido)-N1-(5-phospho-D-ribosyl)acetamidine + L-glutamate + H+ + phosphate  (cytosol)
   Genes: BAXH7_RS03095 and BAXH7_RS03085 and BAXH7_RS03090

9. phosphoribosylaminoimidazole synthase (PRAIS), EC 6.3.3.1
   ATP + 2-(Formamido)-N1-(5-phospho-D-ribosyl)acetamidine → ADP + 5-amino-1-(5-phospho-D-ribosyl)imidazole + 2 H+ + phosphate  (cytosol)
   Genes: BAXH7_RS03105

10. Phosphoribosylaminoimidazole carboxylase (AIRC4), EC 4.1.1.21
   5-amino-1-(5-phospho-D-ribosyl)imidazole + ATP + Bicarbonate → 5-amino-1-(5-phospho-D-ribosyl)imidazole-4-carboxylate + ADP + H+ + phosphate  (cytosol)
   Genes: BAXH7_RS03070 and BAXH7_RS03065

11. phosphoribosylaminoimidazolesuccinocarboxamide synthase (PRASCSi), EC 6.3.2.6
   5-amino-1-(5-phospho-D-ribosyl)imidazole-4-carboxylate + L-aspartate + ATP → (S)-2-[5-Amino-1-(5-phospho-D-ribosyl)imidazole-4-carboxamido]succinate + ADP + H+ + phosphate  (cytosol)
   Genes: BAXH7_RS03080

12. GAR transformylase-T (GART), EC 2.1.2.-
   ATP + Formate + N1-(5-Phospho-D-ribosyl)glycinamide → ADP + N2-Formyl-N1-(5-phospho-D-ribosyl)glycinamide + H+ + phosphate  (cytosol)
   Genes: BAXH7_RS01195

Genes: BAXH7_RS03075, BAXH7_RS03115, BAXH7_RS03070, BAXH7_RS03065, BAXH7_RS03110, BAXH7_RS01195, BAXH7_RS03100, BAXH7_RS03120, BAXH7_RS03105, BAXH7_RS03080, BAXH7_RS03095, BAXH7_RS03085, BAXH7_RS03090